Cardiolipin Biosynthesis CL(10:0/i-17:0/20:0/23:0) (SMP0181940, PW183632)

Organism: Homo sapiens
Category: Metabolite Pathway / Metabolic

Description
Cardiolipin (CL) is an important component of the inner mitochondrial membrane where it constitutes about 20% of the total lipid composition. It is essential for the optimal function of numerous enzymes that are involved in mitochondrial energy metabolism (Wikipedia). Cardiolipin biosynthesis occurs mainly in the mitochondria, but there also exists an alternative synthesis route for CDP-diacylglycerol that takes place in the endoplasmic reticulum. This second route may supplement this pathway. All membrane-localized enzymes are coloured dark green in the image. First, dihydroxyacetone phosphate (or glycerone phosphate) from glycolysis is used by the cytosolic enzyme glycerol-3-phosphate dehydrogenase [NAD(+)] to synthesize sn-glycerol 3-phosphate. Second, the mitochondrial outer membrane enzyme glycerol-3-phosphate acyltransferase esterifies an acyl-group to the sn-1 position of sn-glycerol 3-phosphate to form 1-acyl-sn-glycerol 3-phosphate (lysophosphatidic acid or LPA). Third, the enzyme 1-acyl-sn-glycerol-3-phosphate acyltransferase converts LPA into phosphatidic acid (PA or 1,2-diacyl-sn-glycerol 3-phosphate) by esterifying an acyl-group to the sn-2 position of the glycerol backbone. PA is then transferred to the inner mitochondrial membrane to continue cardiolipin synthesis. Fourth, magnesium-dependent phosphatidate cytidylyltransferase catalyzes the conversion of PA into CDP-diacylglycerol. Fifth, CDP-diacylglycerol--glycerol-3-phosphate 3-phosphatidyltransferase synthesizes phosphatidylglycerophosphate (PGP). Sixth, phosphatidylglycerophosphatase and protein-tyrosine phosphatase dephosphorylates PGP to form phosphatidylglycerol (PG). Last, cardiolipin synthase catalyzes the synthesis of cardiolipin by transferring a phosphatidyl group from a second CDP-diacylglycerol to PG. It requires a divalent metal cation cofactor.

References
PMID 16678169, PMID 21173190, PMID 22409430, PMID 18238778, PMID 16460752, PMID 24549054, PMID 7772607, PMID 14702039, PMID 17974005